Porphyrin and chlorophyll metabolism in an organism or community that the file does not name
Subsystem of bin17.fa_assembly.RAST.mdl (vicru93/Community-scale-metabolic-modelling-in-AD), a genome-scale metabolic model of an organism or community that the file does not name. It holds 21 reactions and 19 genes.
The model file names no subsystems; reactions are grouped by the subsystem or pathway that their identifiers have in BiGG, VMH, KEGG or MetaCyc, so a group may be only a fragment of its pathway.

1. Uroporphyrinogen I carboxy-lyase (rxn03384_c0), EC 4.1.1.37
   4 H+ + UroporphyrinogenI => 4 CO2 + CoproporphyrinogenI  (cytosol)
   Genes: bin17.fa_assembly.RAST.CDS.260 and bin17.fa_assembly.RAST.CDS.260_mRNA
   Rhea 31242; KEGG R04972; MetaNetX MNXR105141

2. ATP:cob(I)yrinic acid-a,c-diamide Cobeta-adenosyltransferase (rxn03535_c0), EC 2.5.1.17
   ATP + H+ + Cob(I)yrinate diamide => Triphosphate + Adenosyl cobyrinate diamide  (cytosol)
   Genes: bin17.fa_assembly.RAST.CDS.1319_mRNA and bin17.fa_assembly.RAST.CDS.1319
   Rhea 11531; KEGG R05220; MetaNetX MNXR109401, MNXR134526

3. [c0] (rxn42230_c0), EC 2.5.1.17
   2 ATP + Reduced-Flavoproteins + 2 Cbi(II) <=> 3 H+ + 2 Triphosphate + 2 Adenosyl cobinamide + Oxidized-Flavoproteins  (cytosol)
   Genes: bin17.fa_assembly.RAST.CDS.1319_mRNA and bin17.fa_assembly.RAST.CDS.1319
   Rhea 14726; MetaNetX MNXR96465

4. ATP:cob(I)alamin Co-beta-adenosyltransferase (rxn01084_c0), EC 2.5.1.17
   ATP + Cbl <=> Calomide + Triphosphate  (cytosol)
   Genes: bin17.fa_assembly.RAST.CDS.1319_mRNA and bin17.fa_assembly.RAST.CDS.1319
   Rhea 28674; KEGG R01492; MetaNetX MNXR126347, MNXR141889

5. rxn04413 (rxn04413_c0), EC 2.7.1.156
   GTP + Adenosyl cobinamide => GDP + H+ + Adenosyl cobinamide phosphate  (cytosol)
   Rhea 15768, 15766; KEGG R06558; MetaNetX MNXR110348

6. Adenosyl cobinamide phosphate guanyltransferase (rxn03537_c0), EC 2.7.7.62
   Adenosyl cobinamide phosphate + GTP => Adenosylcobinamide-GDP + PPi + H+  (cytosol)
   Rhea 22715; KEGG R05222; MetaNetX MNXR95216

7. Adenosylcobalamin 5'-phosphate synthase (rxn03538_c0), EC 2.7.8.26
   alpha-Ribazole + Adenosylcobinamide-GDP => H+ + GMP + Calomide  (cytosol)
   Rhea 16052; KEGG R05223; MetaNetX MNXR125857

8. 5-aminolevulinate hydro-lyase (adding 5-aminolevulinate and cyclizing; porphobilinogen-forming) (rxn00029_c0), EC 4.2.1.24
   2 5-Aminolevulinate => 2 H2O + H+ + Porphobilinogen  (cytosol)
   Genes: bin17.fa_assembly.RAST.CDS.262_mRNA and bin17.fa_assembly.RAST.CDS.262
   Rhea 24067; KEGG R00036; MetaNetX MNXR103095

9. porphobilinogen:(4-[2-carboxyethyl]-3-[carboxymethyl]pyrrol-2-yl)methyltransferase (hydrolysing) (rxn00060_c0), EC 4.3.1.8, 2.5.1.61
   H2O + 4 Porphobilinogen => 4 NH3 + Hydroxymethylbilane  (cytosol)
   Genes: bin17.fa_assembly.RAST.CDS.264_mRNA and bin17.fa_assembly.RAST.CDS.264
   Rhea 13186, 13188; KEGG R00084; MetaNetX MNXR100658

10. Hydroxymethylbilane hydro-lyase(cyclizing) (rxn02264_c0), EC 4.2.1.75
   Hydroxymethylbilane <=> H2O + UroporphyrinogenIII  (cytosol)
   Genes: bin17.fa_assembly.RAST.CDS.1882 and bin17.fa_assembly.RAST.CDS.263 and bin17.fa_assembly.RAST.CDS.1882_mRNA
   Rhea 18968; KEGG R03165; MetaNetX MNXR105139

11. Uroporphyrinogen-III carboxy-lyase (rxn02288_c0), EC 4.1.1.37
   4 H+ + UroporphyrinogenIII => 4 CO2 + CoproporphyrinogenIII  (cytosol)
   Genes: bin17.fa_assembly.RAST.CDS.260 and bin17.fa_assembly.RAST.CDS.260_mRNA
   Rhea 19866, 19868; KEGG R03197; MetaNetX MNXR105140

12. coproporphyrinogen-III:S-adenosyl-L-methionine oxidoreductase(decarboxylating) (rxn04704_c0), EC 1.3.98.3, 1.3.99.22
   2 S-Adenosyl-L-methionine + CoproporphyrinogenIII => 2 CO2 + 2 L-Methionine + ProtoporphyrinogenIX + 2 5'-Deoxyadenosine  (cytosol)
   Genes: bin17.fa_assembly.RAST.CDS.1527 and bin17.fa_assembly.RAST.CDS.1527_mRNA
   Rhea 15426, 15428; KEGG R06895; MetaNetX MNXR96881

13. Protoporphyrinogen-IX:oxygen oxidoreductase (rxn02304_c0), EC 1.3.3.4
   3 O2 + 2 ProtoporphyrinogenIX => 6 H2O + 2 Protoporphyrin  (cytosol)
   Genes: bin17.fa_assembly.RAST.CDS.1526 and bin17.fa_assembly.RAST.CDS.1526_mRNA
   Rhea 25579; KEGG R03222; MetaNetX MNXR103132, MNXR103128

14. protoheme ferro-lyase (protoporphyrin-forming) (rxn00224_c0), EC 4.99.1.1
   Protoporphyrin + Fe2+ <=> Heme + 2 H+  (cytosol)
   Genes: bin17.fa_assembly.RAST.CDS.2050 and bin17.fa_assembly.RAST.CDS.2050_mRNA
   Rhea 22586, 22587; KEGG R00310; MetaNetX MNXR99471, MNXR138966

15. protoporphyrinogen oxidase (rxn20627_c0), EC 1.3.3.4
   3 O2 + ProtoporphyrinogenIX <=> 3 H2O2 + Protoporphyrin  (cytosol)
   Genes: bin17.fa_assembly.RAST.CDS.1526 and bin17.fa_assembly.RAST.CDS.1526_mRNA
   KEGG R03222

16. (S)-4-Amino-5-oxopentanoate 4,5-aminomutase (rxn01629_c0), EC 5.4.3.8
   5-Aminolevulinate <=> L-Glutamate1-semialdehyde  (cytosol)
   Genes: bin17.fa_assembly.RAST.CDS.261 and bin17.fa_assembly.RAST.CDS.261_mRNA
   Rhea 14268, 14266; KEGG R02272; MetaNetX MNXR99850

17. ATP:cobinamide Cobeta-adenosyltransferase (rxn05029_c0), EC 2.5.1.17
   ATP + H+ + Cobinamide => Triphosphate + Adenosyl cobinamide  (cytosol)
   Genes: bin17.fa_assembly.RAST.CDS.1319_mRNA and bin17.fa_assembly.RAST.CDS.1319
   Rhea 14728; KEGG R07268; MetaNetX MNXR134792, MNXR110951

18. sirohydrochlorin dehydrogenase (rxn13395_c0)
   NADP + Precorrin 2 => Sirohydrochlorin + NADPH + 2 H+  (cytosol)
   MetaNetX MNXR102395

19. S-Adenosyl-L-methionine:uroporphyrin-III C-methyltransferase (rxn02056_c0), EC 4.99.1.4
   Sirohydrochlorin + Fe2+ => 2 H+ + Siroheme  (cytosol)
   Rhea 24361, 24363; KEGG R02864; MetaNetX MNXR104375

20. Nicotinate-nucleotide:dimethylbenzimidazole phospho-D-ribosyltransferase (rxn02897_c0), EC 2.4.2.21
   Nicotinate ribonucleotide + Dimethylbenzimidazole => H+ + Niacin + alpha-Ribazole 5'-phosphate  (cytosol)
   Rhea 11199, 11197; KEGG R04148; MetaNetX MNXR139254, MNXR101979

21. alpha-ribazole 5-phosphate phosphatase (rxn03150_c0), EC 3.1.3.73
   alpha-Ribazole 5'-phosphate + H2O => alpha-Ribazole + Phosphate  (cytosol)
   Rhea 24459, 30370; KEGG R04594; MetaNetX MNXR104116